# De Novo Triacylglycerol Biosynthesis TG(18:1(11Z)/18:1(11Z)/22:1(13Z)) (SMP0021817, PW022692)

Organism: Homo sapiens
Category: Metabolic

## Summary
A triglyceride (TG, triacylglycerol, TAG, or triacylglyceride) is an ester derived from glycerol and three fatty acids. Triglycerides are the main constituents of body fat in humans and other animals, as well as vegetable fat. They are also present in the blood to enable the bidirectional transference of adipose fat and blood glucose from the liver, and are a major component of human skin oils. (Wikipedia) De novo biosynthesis of triglycerides is also known as the phosphatidic acid pathway, and it is mainly associated with the liver and adipose tissue. All membrane-localized enzymes are coloured dark green in the image. First, dihydroxyacetone phosphate (or glycerone phosphate) from glycolysis is used by the cytosolic enzyme glycerol-3-phosphate dehydrogenase [NAD(+)] to synthesize sn-glycerol 3-phosphate. Second, the mitochondrial outer membrane enzyme glycerol-3-phosphate acyltransferase esterifies an acyl-group to the sn-1 position of sn-glycerol 3-phosphate to form 1-acyl-sn-glycerol 3-phosphate (lysophosphatidic acid or LPA). The next three steps are localized to the endoplasmic reticulum membrane. The enzyme 1-acyl-sn-glycerol-3-phosphate acyltransferase converts LPA into phosphatidic acid (1,2-diacyl-sn-glycerol 3-phosphate) by esterifying an acyl-group to the sn-2 position of the glycerol backbone. Next, magnesium-dependent phosphatidate phosphatase catalyzes the conversion of phosphatidic acid into diacylglycerol. Last, the enzyme diacylglycerol O-acyltransferase synthesizes triacylglycerol from diacylglycerol and a fatty acyl-CoA.

## Reactions and transport
1. NADH + Dihydroxyacetone phosphate + Hydrogen Ion => NAD + Glycerol 3-phosphate; catalyst: Glycerol-3-phosphate dehydrogenase [NAD(+)], cytoplasmic (GPD1)
2. Glycerol 3-phosphate + cis-Vaccenoyl-CoA => Coenzyme A + LPA(18:1(11Z)/0:0); catalyst: Glycerol-3-phosphate acyltransferase 1, mitochondrial (GPAM)
3. LPA(18:1(11Z)/0:0) + cis-Vaccenoyl-CoA => Coenzyme A + PA(18:1(11Z)/18:1(11Z)); catalyst: 1-acyl-sn-glycerol-3-phosphate acyltransferase alpha (AGPAT1)
4. Water + PA(18:1(11Z)/18:1(11Z)) => Phosphate + DG(18:1(11Z)/18:1(11Z)/0:0); catalyst: Phosphatidate phosphatase LPIN1 (LPIN1)
5. DG(18:1(11Z)/18:1(11Z)/0:0) + Erucoyl-CoA => Coenzyme A + TG(18:1(11Z)/18:1(11Z)/22:1(13Z)); catalyst: Diacylglycerol O-acyltransferase 1 (DGAT1)

## Linked pathways
Glycolysis via Dihydroxyacetone phosphate

## Proteins
Glycerol-3-phosphate acyltransferase 1, mitochondrial (GPAM, Q9HCL2); Glycerol-3-phosphate dehydrogenase [NAD(+)], cytoplasmic (GPD1, P21695); 1-acyl-sn-glycerol-3-phosphate acyltransferase alpha (AGPAT1, Q99943); Diacylglycerol O-acyltransferase 1 (DGAT1, O75907); Phosphatidate phosphatase LPIN1 (LPIN1, Q14693)

## Metabolites
Coenzyme A; DG(18:1(11Z)/18:1(11Z)/0:0); Dihydroxyacetone phosphate; Erucoyl-CoA; Glycerol 3-phosphate; Hydrogen Ion; LPA(18:1(11Z)/0:0); NAD; NADH; PA(18:1(11Z)/18:1(11Z)); Phosphate; TG(18:1(11Z)/18:1(11Z)/22:1(13Z)); Water; cis-Vaccenoyl-CoA

## References
PMID 18238778, PMID 21873652, PMID 16214399, PMID 8944226, PMID 24549054, PMID 7772607, PMID 14702039, PMID 17974005